SRR9275386.asm1 (Gibbons-Lab/2021_microbiome_course_data): Cofactor and Prosthetic Group Biosynthesis
Organism: an organism or community that the file does not name
127 reactions and 106 genes.
The model file names no subsystems; reactions are grouped by the subsystem or pathway that their identifiers have in BiGG, VMH, KEGG or MetaCyc, so a group may be only a fragment of its pathway.

- Chorismate + L-Glutamine -> 4-amino-4-deoxychorismate + L-Glutamate in the cytosol. 4-amino-4-deoxychorismate synthase (EC 2.6.1.85), encoded by k141_104_65 or k141_218_45 or k141_218_46 or (k141_104_65 and k141_218_46) or (k141_218_45 and k141_218_46).
- 4-amino-4-deoxychorismate -> 4-Aminobenzoate + H+ + Pyruvate in the cytosol. 4-aminobenzoate synthase (EC 4.1.3.38), encoded by k141_104_65 or k141_218_46.
- 4-Aminobenzoate + 6-hydroxymethyl-dihydropterin pyrophosphate -> Dihydropteroate + Diphosphate in the cytosol. Dihydropteroate synthase (EC 2.5.1.15), encoded by k141_6_14.
- ATP + Dihydropteroate + L-Glutamate -> ADP + 7,8-Dihydrofolate + H+ + Phosphate in the cytosol. Dihydrofolate synthase (EC 6.3.2.12, 6.3.2.17), encoded by k141_141_99.
- 7,8-Dihydrofolate + H+ + NADPH <-> NADP+ + 5,6,7,8-Tetrahydrofolate in the cytosol. Dihydrofolate reductase (EC 1.5.1.3), encoded by k141_182_56 or k141_187_97 or k141_187_98.
- Glyceraldehyde 3-phosphate + H+ + Pyruvate -> CO2 + 1-deoxy-D-xylulose 5-phosphate in the cytosol. 1-deoxy-D-xylulose 5-phosphate synthase (EC 2.2.1.7), encoded by k141_217_192 or k141_73_24.
- 1-deoxy-D-xylulose 5-phosphate + H+ + NADPH -> 2-C-methyl-D-erythritol 4-phosphate + NADP+ in the cytosol. 1-deoxy-D-xylulose reductoisomerase (EC 1.1.1.267), encoded by k141_202_42.
- 2-C-methyl-D-erythritol 4-phosphate + CTP + H+ -> 4-(cytidine 5'-diphospho)-2-C-methyl-D-erythritol + Diphosphate in the cytosol. 2-C-methyl-D-erythritol 4-phosphate cytidylyltransferase (EC 2.7.7.60), encoded by k141_202_55 or k141_6_56.
- 4-(cytidine 5'-diphospho)-2-C-methyl-D-erythritol + ATP -> 2-phospho-4-(cytidine 5'-diphospho)-2-C-methyl-D-erythritol + ADP + H+ in the cytosol. 4-(cytidine 5'-diphospho)-2-C-methyl-D-erythritol kinase (EC 2.7.1.148), encoded by k141_38_6.
- 2-phospho-4-(cytidine 5'-diphospho)-2-C-methyl-D-erythritol -> 2-C-methyl-D-erythritol 2,4-cyclodiphosphate + CMP in the cytosol. 2-C-methyl-D-erythritol 2,4-cyclodiphosphate synthase (EC 4.6.1.12), encoded by k141_202_55.
- 2-C-methyl-D-erythritol 2,4-cyclodiphosphate + NADH -> 1-hydroxy-2-methyl-2-(E)-butenyl 4-diphosphate + H2O + NAD+ in the cytosol. 2C-methyl-D-erythritol 2,4 cyclodiphosphate dehydratase, encoded by k141_88_25.
- 1-hydroxy-2-methyl-2-(E)-butenyl 4-diphosphate + H+ + NADH -> Dimethylallyl diphosphate + H2O + NAD+ in the cytosol. 1-hydroxy-2-methyl-2-(E)-butenyl 4-diphosphate reductase (dmpp) (EC 1.17.1.2), encoded by k141_176_28 or k141_187_84.
- Dimethylallyl diphosphate + Isopentenyl diphosphate -> Geranyl diphosphate + Diphosphate in the cytosol. Dimethylallyltranstransferase (EC 2.5.1.1), encoded by k141_105_38 or k141_187_87.
- Geranyl diphosphate + Isopentenyl diphosphate -> Farnesyl diphosphate + Diphosphate in the cytosol. Geranyltranstransferase (EC 2.5.1.10), encoded by k141_105_38 or k141_187_87 or k141_39_39.
- Farnesyl diphosphate + 5 Isopentenyl diphosphate -> All-trans-Octaprenyl diphosphate + 5 Diphosphate in the cytosol. Octaprenyl pyrophosphate synthase (EC 2.5.1.90), encoded by k141_105_38.
- 4-Hydroxybenzoate + All-trans-Octaprenyl diphosphate -> 3-Octaprenyl-4-hydroxybenzoate + Diphosphate in the cytosol. Hydroxybenzoate octaprenyltransferase (EC 2.5.1.39), no gene assigned.
- 3-Octaprenyl-4-hydroxybenzoate + H+ -> 2-Octaprenylphenol + CO2 in the cytosol. Octaprenyl-hydroxybenzoate decarboxylase (EC 4.1.1.98), no gene assigned.
- 2-Octaprenylphenol + H+ + NADPH + O2 -> 2-Octaprenyl-6-hydroxyphenol + H2O + NADP+ in the cytosol. 2-Octaprenylphenol hydroxylase (NADPH), encoded by k141_214_3.
- Farnesyl diphosphate + 8 Isopentenyl diphosphate + H+ -> 8 Diphosphate + Undecaprenyl diphosphate in the cytosol. Undecaprenyl diphosphate synthase (EC 2.5.1.31), encoded by k141_39_39 or (k141_105_38 and k141_39_39).
- 1-hydroxy-2-methyl-2-(E)-butenyl 4-diphosphate + H+ + NADH -> H2O + Isopentenyl diphosphate + NAD+ in the cytosol. 1-hydroxy-2-methyl-2-(E)-butenyl 4-diphosphate reductase (ipdp) (EC 1.17.1.2), encoded by k141_176_28.
- 1-deoxy-D-xylulose 5-phosphate + NAD+ + O-Phospho-4-hydroxy-L-threonine -> CO2 + 2 H2O + H+ + NADH + Pyridoxine 5'-phosphate + Phosphate in the cytosol. Pyridoxine 5'-phosphate synthase, encoded by k141_176_10 or k141_6_51 or (k141_176_10 and k141_6_51).
- O2 + Pyridoxine 5'-phosphate -> Hydrogen peroxide + Pyridoxal 5'-phosphate in the cytosol. Pyridoxine 5'-phosphate oxidase (EC 1.4.3.5), encoded by k141_202_12.
- D-Alanine + Pyridoxal 5'-phosphate -> Pyridoxamine 5'-phosphate + Pyruvate in the cytosol. D-alanine transaminase, encoded by k141_145_49 or k141_73_1.
- H2O + O2 + Pyridoxamine 5'-phosphate -> Hydrogen peroxide + Ammonium + Pyridoxal 5'-phosphate in the cytosol. Pyridoxamine 5'-phosphate oxidase (EC 1.4.3.5), encoded by k141_202_12.
- L-Alanine + Pyridoxal 5'-phosphate -> Pyridoxamine 5'-phosphate + Pyruvate in the cytosol. Alanine transaminase, encoded by k141_145_49 or k141_73_1.
- H2O + Pyridoxal 5'-phosphate -> Phosphate + Pyridoxal in the cytosol. Pyridoxal 5-phosphate phosphatase (EC 3.1.3.74), encoded by k141_123_52.
- Glyceraldehyde 3-phosphate + L-Glutamine + D-Ribulose 5-phosphate <-> L-Glutamate + 3 H2O + H+ + Phosphate + Pyridoxal 5'-phosphate in the cytosol. Pyridoxal 5-phosphate synthase (EC 4.3.3.6), no gene assigned.
- ATP + L-Glutamate + TRNA (Glu) -> AMP + L-Glutamyl-tRNA(Glu) + Diphosphate in the cytosol. Glutamyl-tRNA synthetase (EC 6.1.1.17, 6.1.1.24), encoded by k141_117_54 or k141_71_11.
- L-Glutamyl-tRNA(Glu) + H+ + NADPH -> L-Glutamate 1-semialdehyde + NADP+ + TRNA (Glu) in the cytosol. Glutamyl-tRNA reductase (EC 1.2.1.70), no gene assigned.
- L-Glutamate 1-semialdehyde <-> 5-Amino-4-oxopentanoate in the cytosol. Glutamate-1-semialdehyde aminotransferase (EC 5.4.3.8), no gene assigned.
- 2 5-Amino-4-oxopentanoate -> 2 H2O + H+ + Porphobilinogen in the cytosol. Porphobilinogen synthase (EC 4.2.1.24), no gene assigned.
- L-Glutamate + 2-Oxo-3-hydroxy-4-phosphobutanoate <-> 2-Oxoglutarate + O-Phospho-4-hydroxy-L-threonine in the cytosol. O-Phospho-4-hydroxy-L-threonine:2-oxoglutarate aminotransferase (EC 2.6.1.52), encoded by k141_123_59.
- 2-Oxoglutarate + H+ + Thiamine diphosphate -> CO2 + Succinate semialdehyde-thiamin diphosphate anion in the cytosol. 2-oxoglutarate decarboxylase (EC 4.1.1.71), encoded by k141_188_3.
- Isochorismate + Succinate semialdehyde-thiamin diphosphate anion -> 2-Succinyl-6-hydroxy-2,4-cyclohexadiene-1-carboxylate + Pyruvate + Thiamine diphosphate in the cytosol. 2-succinyl-6-hydroxy-2,4-cyclohexadiene 1-carboxylate synthase, encoded by k141_188_3.
- 2-Succinyl-6-hydroxy-2,4-cyclohexadiene-1-carboxylate -> H2O + O-Succinylbenzoate in the cytosol. O-succinylbenzoate-CoA synthase (EC 4.2.1.113), no gene assigned.
- ATP + CoA + O-Succinylbenzoate -> AMP + Diphosphate + O-Succinylbenzoyl-CoA in the cytosol. O-succinylbenzoate-CoA ligase (EC 6.2.1.26), encoded by k141_206_19.
- H+ + O-Succinylbenzoyl-CoA -> 1,4-dihydroxy-2-napthoyl-CoA + H2O in the cytosol. 1,4-dihydroxy-2-napthoyl-CoA synthase, encoded by k141_188_4.
- 1,4-dihydroxy-2-napthoyl-CoA + H2O -> CoA + 1,4-Dihydroxy-2-naphthoate + H+ in the cytosol. 1,4-dihydroxy-2-napthoyl-CoA thioesterase, no gene assigned.
- O-Succinylbenzoyl-CoA -> CoA + 1,4-Dihydroxy-2-naphthoate in the cytosol. Naphthoate synthase (EC 4.1.3.36), encoded by k141_188_4.
- H2O + Thiamine diphosphate -> H+ + Phosphate + Thiamin monophosphate in the cytosol. Thiamin pyrophosphatase (EC 3.6.1.-, 3.6.1.15), encoded by k141_169_178.
- ATP + Thiamin monophosphate -> ADP + Thiamine diphosphate in the cytosol. Thiamine-phosphate kinase (EC 2.7.4.16), encoded by k141_16_7.
- 2-Oxoglutarate + H+ + Isochorismate -> 2-succinyl-5-enolpyruvyl-6-hydroxy-3-cyclohexene-1-carboxylate + CO2 in the cytosol. 2-succinyl-5-enolpyruvyl-6-hydroxy-3-cyclohexene-1-carboxylate synthase (EC 2.2.1.9), encoded by k141_188_3.
- 2-succinyl-5-enolpyruvyl-6-hydroxy-3-cyclohexene-1-carboxylate -> 2-Succinyl-6-hydroxy-2,4-cyclohexadiene-1-carboxylate + Pyruvate in the cytosol. 2-succinyl-6-hydroxy-2,4-cyclohexadiene 1-carboxylate synthase (EC 4.2.99.20), encoded by k141_188_3.
- H2O + O-Phospho-4-hydroxy-L-threonine -> 4-Hydroxy-L-threonine + Phosphate in the cytosol. 4-Hydroxy-L-threonine synthase (EC 4.2.3.1), encoded by k141_213_27.
- 4-Hydroxy-L-threonine + ATP -> ADP + H+ + O-Phospho-4-hydroxy-L-threonine in the cytosol. 4-Hydroxy-L-threonine kinase (EC 2.7.1), no gene assigned.
- H2O + Pyridoxine 5'-phosphate -> Phosphate + Pyridoxine in the cytosol. Pyridoxine 5-phosphate phosphatase (EC 3.1.3.74), encoded by k141_123_52.
- ATP + Pyridoxine -> ADP + H+ + Pyridoxine 5'-phosphate in the cytosol. Pyridoxine kinase (EC 2.7.1.35), encoded by k141_39_44.
- ATP + L-Cysteine + 1-deoxy-D-xylulose 5-phosphate + L-Tyrosine -> 4-Hydroxy-benzyl alcohol + 4-Methyl-5-(2-phosphoethyl)-thiazole + L-Alanine + AMP + CO2 + H2O + H+ + Diphosphate in the cytosol. Thiazole phosphate synthesis, encoded by k141_182_82 or k141_206_227 or k141_208_124 or k141_241_1 or k141_241_6 or (k141_206_227 and k141_241_1) or (k141_208_124 and k141_241_1) or (k141_241_1 and k141_241_2 and k141_241_6) or (k141_208_124 and k141_241_1 and k141_241_2 and k141_241_6) or (k141_241_1 and k141_241_2 and k141_241_6 and k141_241_8).
- 2-Methyl-4-amino-5-hydroxymethylpyrimidine diphosphate + 4-Methyl-5-(2-phosphoethyl)-thiazole + H+ -> Diphosphate + Thiamin monophosphate in the cytosol. Thiamine-phosphate diphosphorylase (EC 2.5.1.3), encoded by k141_117_8 or k141_241_7.
- L-Alanine + H+ + Pimeloyl-CoA <-> 8-Amino-7-oxononanoate + CO2 + CoA in the cytosol. 8-amino-7-oxononanoate synthase (EC 2.3.1.47), encoded by k141_169_12 or k141_206_82 or k141_76_44.
- 8-Amino-7-oxononanoate + S-Adenosyl-L-methionine <-> S-Adenosyl-4-methylthio-2-oxobutanoate + 7,8-Diaminononanoate in the cytosol. Adenosylmethionine-8-amino-7-oxononanoate transaminase (EC 2.6.1.62), encoded by k141_206_81.
- ATP + CO2 + 7,8-Diaminononanoate -> ADP + Dethiobiotin + 3 H+ + Phosphate in the cytosol. Dethiobiotin synthase (EC 6.3.3.3), encoded by k141_206_85.
- L-Cysteine + Dethiobiotin <-> L-Alanine + Biotin + 2 H+ in the cytosol. Biotin synthase (ala-L producing), encoded by k141_206_80.
- Dethiobiotin + 2 Sulfur <-> Biotin + Hydrogen sulfide in the cytosol. Biotin synthase (EC 2.8.1.6), encoded by k141_182_83 or k141_206_80.
- S-Adenosyl-L-methionine + Dethiobiotin + Sulfur -> Biotin + 5'-Deoxyadenosine + H+ + L-Methionine in the cytosol. Biotin synthase (EC 2.8.1.6), encoded by k141_206_80.
- 5'-Deoxyadenosine + H2O -> 5'-deoxyribose + Adenine in the cytosol. 5'-deoxyadenosine nuclosidase, encoded by k141_39_67.
- 2 S-Adenosyl-L-methionine + Dethiobiotin + Sulfur -> Biotin + 2 5'-Deoxyadenosine + 2 L-Methionine in the cytosol. DTBTST, encoded by k141_206_80.
- Adenosyl cobinamide + ATP -> Adenosyl cobinamide phosphate + ADP + H+ in the cytosol. Adenosyl cobinamide kinase (EC 2.7.1.156), encoded by k141_76_29.
- 2-Demethylmenaquinol 8 + S-Adenosyl-L-methionine -> S-Adenosyl-L-homocysteine + H+ + Menaquinol 8 in the cytosol. S-adenosylmethione:2-demthylmenaquinole methyltransferase (menaquinone 8) (EC 2.1.1.163), encoded by k141_121_36.
- 5-amino-1-(5-phospho-D-ribosyl)imidazole + H2O + NAD+ -> 4-Amino-2-methyl-5-phosphomethylpyrimidine + 2 Formate + 3 H+ + NADH in the cytosol. 4-amino-2-methyl-5-phosphomethylpyrimidine synthetase, encoded by k141_241_5.
- 4-Amino-2-methyl-5-phosphomethylpyrimidine + ATP -> 2-Methyl-4-amino-5-hydroxymethylpyrimidine diphosphate + ADP in the cytosol. Phosphomethylpyrimidine kinase (EC 2.7.4.7), encoded by k141_117_8 or k141_39_44.
- L-Aspartate + H+ -> Beta-Alanine + CO2 in the cytosol. Aspartate 1-decarboxylase (EC 4.1.1.11, 4.1.1.15), encoded by k141_206_133 or k141_250_30.
- Beta-Alanine + ATP + (R)-Pantoate -> AMP + H+ + (R)-Pantothenate + Diphosphate in the cytosol. Pantothenate synthase (EC 6.3.2.1), encoded by k141_206_132.
- L-Aspartate + Ubiquinone-8 -> H+ + Iminoaspartate + Ubiquinol-8 in the cytosol. L-aspartate oxidase, encoded by k141_169_144.
- Dihydroxyacetone phosphate + Iminoaspartate -> 2 H2O + Phosphate + Quinolinate in the cytosol. Quinolinate synthase (EC 2.5.1.72), encoded by k141_169_176.
- 2 H+ + 5-Phospho-alpha-D-ribose 1-diphosphate + Quinolinate -> CO2 + Nicotinate D-ribonucleotide + Diphosphate in the cytosol. Nicotinate-nucleotide diphosphorylase (carboxylating) (EC 2.4.2.19), encoded by k141_141_53.
- L-Aspartate + Menaquinone 8 -> H+ + Iminoaspartate + Menaquinol 8 in the cytosol. L-aspartate oxidase, encoded by k141_169_144.
- L-Aspartate + Fumarate -> H+ + Iminoaspartate + Succinate in the cytosol. L-aspartate oxidase (EC 1.5.99), encoded by k141_169_144.
- L-Aspartate + O2 -> Hydrogen peroxide + H+ + Iminoaspartate in the cytosol. L-aspartate oxidase (EC 1.4.3.16), encoded by k141_169_144.
- ATP + CoA + Pimelate -> AMP + Pimeloyl-CoA + Diphosphate in the cytosol. 6-carboxyhexanoate-CoA ligase (EC 6.2.1.14), no gene assigned.
- D-Ribulose 5-phosphate -> 3,4-dihydroxy-2-butanone 4-phosphate + Formate in the cytosol. 3,4-Dihydroxy-2-butanone-4-phosphate synthase (EC 4.1.99.12), encoded by k141_182_72 or k141_62_2.
- 4-(1-D-Ribitylamino)-5-aminouracil + 3,4-dihydroxy-2-butanone 4-phosphate -> 6,7-Dimethyl-8-(1-D-ribityl)lumazine + 2 H2O + Phosphate in the cytosol. Riboflavin synthase (EC 2.5.1.78, 2.5.1.9), encoded by k141_206_21 or k141_210_9 or (k141_206_21 and k141_210_9).
- 2 6,7-Dimethyl-8-(1-D-ribityl)lumazine -> 4-(1-D-Ribitylamino)-5-aminouracil + Riboflavin C17H20N4O6 in the cytosol. Riboflavin synthase (EC 2.5.1.9), encoded by k141_206_21 or k141_210_9 or (k141_206_21 and k141_210_9).
- ATP + Riboflavin C17H20N4O6 -> ADP + FMN C17H19N4O9P + H+ in the cytosol. Riboflavin kinase (EC 2.7.1.26), encoded by k141_208_51.
- ATP + FMN C17H19N4O9P + H+ -> FAD + Diphosphate in the cytosol. FMN adenylyltransferase (EC 2.7.7.2), encoded by k141_208_51.
- FMN C17H19N4O9P + H+ + NADPH -> Reduced FMN + NADP+ in the cytosol. FMN reductase (EC 1.5.1.-, 1.5.1.38, 1.5.1.39), no gene assigned.
- 2,3-dihydroxybenzoylserine + H2O -> 2,3-Dihydroxybenzoate + L-Serine in the cytosol. 2 3 dihydroxybenzoylserine hydrolase, no gene assigned.
- 2,3-Dihydro-2,3-dihydroxybenzoate + NAD+ <-> 2,3-Dihydroxybenzoate + H+ + NADH in the cytosol. 2,3-dihydro-2,3-dihydroxybenzoate dehydrogenase (EC 1.3.1.28), encoded by k141_182_56.
- ATP + 1-deoxy-D-xylulose -> ADP + 1-deoxy-D-xylulose 5-phosphate + H+ in the cytosol. 1-Deoxy-D-xylulose kinase (EC 2.7.1), encoded by k141_117_41.
- D-Erythrose 4-phosphate + H2O + NAD+ <-> 4-Phospho-D-erythronate + 2 H+ + NADH in the cytosol. Erythrose 4-phosphate dehydrogenase (EC 1.2.1.72), encoded by k141_86_14.
- 4-Phospho-D-erythronate + NAD+ <-> H+ + NADH + 2-Oxo-3-hydroxy-4-phosphobutanoate in the cytosol. Erythronate 4-phosphate (4per) dehydrogenase (EC 1.1.1.290), encoded by k141_121_79 or k141_169_87.
- ATP + GDP -> AMP + H+ + Guanosine 3',5'-bis(diphosphate) in the cytosol. GDP diphosphokinase (EC 2.7.6.5), encoded by k141_187_61 or k141_206_62.
- H2O + Guanosine 3',5'-bis(diphosphate) -> GDP + Diphosphate in the cytosol. Guanosine-3',5'-bis(diphosphate) 3'-diphosphatase (EC 3.1.7.2), encoded by k141_121_2 or k141_187_61.
- Oxidized glutathione + H+ + NADPH <-> 2 Reduced glutathione + NADP+ in the cytosol. Glutathione oxidoreductase (EC 1.8.1.7), encoded by k141_146_28.
- Reduced glutathione + H2O -> Cys Gly + L-Glutamate in the periplasm. Glutathione hydralase (periplasmic) (EC 3.4.19.13), no gene assigned.
- GTP + H2O -> 2-Amino-4-hydroxy-6-(erythro-1,2,3-trihydroxypropyl)dihydropteridine triphosphate + Formate + H+ in the cytosol. GTP cyclohydrolase I (EC 3.5.4.16), encoded by k141_6_64.
- 2-Amino-4-hydroxy-6-(erythro-1,2,3-trihydroxypropyl)dihydropteridine triphosphate + H2O -> Dihydroneopterin monophosphate + H+ + Diphosphate in the cytosol. Dihydroneopterin triphosphate pyrophosphatase (EC 3.6.1.67), encoded by k141_206_136 or k141_208_95 or k141_209_8 or k141_59_1.
- Dihydroneopterin monophosphate + H2O -> Dihydroneopterin + Phosphate in the cytosol. Dihydroneopterin monophosphate dephosphorylase (EC 3.6.1.-), encoded by k141_209_8 or k141_59_1.
- Dihydroneopterin <-> 6-hydroxymethyl dihydropterin + Glycolaldehyde in the cytosol. Dihydroneopterin aldolase reversible (EC 4.1.2.25), encoded by k141_145_57 or k141_162_53.
- 6-hydroxymethyl dihydropterin + ATP -> 6-hydroxymethyl-dihydropterin pyrophosphate + AMP + H+ in the cytosol. 6-hydroxymethyl-dihydropterin pyrophosphokinase (EC 2.7.6.3), encoded by k141_105_74 or k141_6_14.
- GTP + 3 H2O -> 2,5-Diamino-6-(ribosylamino)-4-(3H)-pyrimidinone 5'-phosphate + Formate + 2 H+ + Diphosphate in the cytosol. GTP cyclohydrolase II (25drapp) (EC 3.5.4.25), encoded by k141_62_2.
- 2,5-Diamino-6-(ribosylamino)-4-(3H)-pyrimidinone 5'-phosphate + H2O + H+ -> 5-Amino-6-(5'-phosphoribosylamino)uracil + Ammonium in the cytosol. Diaminohydroxyphosphoribosylaminopryrimidine deaminase (25drapp) (EC 3.5.4.26), encoded by k141_39_37.
- 5-Amino-6-(5'-phosphoribosylamino)uracil + H+ + NADPH -> 5-Amino-6-(5'-phosphoribitylamino)uracil + NADP+ in the cytosol. 5-amino-6-(5-phosphoribosylamino)uracil reductase (EC 1.1.1.193), encoded by k141_39_37.
- 5-Amino-6-(5'-phosphoribitylamino)uracil + H2O -> 4-(1-D-Ribitylamino)-5-aminouracil + Phosphate in the cytosol. Pyrimidine phosphatase (EC 3.1.3.-, 3.1.3.104), encoded by k141_137_4 or k141_176_5 or (k141_206_21 and k141_210_9).
- ATP + GTP -> AMP + Guanosine 3'-diphosphate 5'-triphosphate + H+ in the cytosol. GTP diphosphokinase (EC 2.7.6.5), encoded by k141_187_61 or k141_206_62.
- Guanosine 3'-diphosphate 5'-triphosphate + H2O -> GTP + Diphosphate in the cytosol. Guanosine 3'-diphosphate 5'-triphosphate 3'-diphosphatase (EC 3.1.7.2), encoded by k141_121_2 or k141_187_61.
- Guanosine 3'-diphosphate 5'-triphosphate + H2O -> H+ + Phosphate + Guanosine 3',5'-bis(diphosphate) in the cytosol. Guanosine-5'-triphosphate,3'-diphosphate diphosphatase (EC 3.6.1.11, 3.6.1.40), encoded by k141_209_41.
- 4-Methyl-5-(2-hydroxyethyl)-thiazole + ATP -> 4-Methyl-5-(2-phosphoethyl)-thiazole + ADP + H+ in the cytosol. Hydroxyethylthiazole kinase (EC 2.7.1.50), encoded by k141_182_82 or k141_241_7 or k141_6_55.
- 4-Amino-5-hydroxymethyl-2-methylpyrimidine + ATP -> 4-Amino-2-methyl-5-phosphomethylpyrimidine + ADP + H+ in the cytosol. Hydroxymethylpyrimidine kinase (ATP) (EC 2.7.1.49), encoded by k141_117_8.
- Chorismate <-> Isochorismate in the cytosol. Isochorismate synthase (EC 5.4.4.2), encoded by k141_188_2 or k141_188_3.
- H2O + Isochorismate -> 2,3-Dihydro-2,3-dihydroxybenzoate + Pyruvate in the cytosol. Isochorismatase (EC 3.3.2.1), no gene assigned.
- 3-Methyl-2-oxobutanoate + H2O + 5,10-Methylenetetrahydrofolate -> 2-Dehydropantoate + 5,6,7,8-Tetrahydrofolate in the cytosol. 3-methyl-2-oxobutanoate hydroxymethyltransferase (EC 2.1.2.11), encoded by k141_206_46.
- 2-Dehydropantoate + H+ + NADPH -> NADP+ + (R)-Pantoate in the cytosol. 2-dehydropantoate 2-reductase (EC 1.1.1.169), encoded by k141_121_19.
- H2O + NAD+ -> AMP + 2 H+ + NMN in the cytosol. NAD diphosphatase (EC 3.6.1.22, 3.6.1.9), encoded by k141_145_86 or k141_206_136.
- ATP + H+ + NMN -> NAD+ + Diphosphate in the cytosol. Nicotinamide-nucleotide adenylyltransferase (EC 2.7.7.1, 2.7.7.18), encoded by k141_202_51.
- H2O + NMN -> Ammonium + Nicotinate D-ribonucleotide in the cytosol. Nicotinamide-nucleotide amidase (EC 3.5.1.42), encoded by k141_123_19.
- ATP + NAD+ -> ADP + H+ + NADP+ in the cytosol. NAD kinase (EC 2.7.1.23), encoded by k141_6_50.
- ATP + Deamino-NAD+ + Ammonium -> AMP + H+ + NAD+ + Diphosphate in the cytosol. NAD synthase (nh3) (EC 6.3.1.5, 6.3.5.1), encoded by k141_141_63.
- D-4'-Phosphopantothenate + CTP + L-Cysteine -> N-((R)-4-Phosphopantothenoyl)-L-cysteine + CMP + H+ + Diphosphate in the cytosol. Phosphopantothenate-cysteine ligase (EC 6.3.2.5), encoded by k141_206_123.
- N-((R)-4-Phosphopantothenoyl)-L-cysteine + H+ -> CO2 + Pantetheine 4'-phosphate in the cytosol. Phosphopantothenoylcysteine decarboxylase (EC 4.1.1.36), encoded by k141_206_123.
- ATP + H+ + Pantetheine 4'-phosphate -> Dephospho-CoA + Diphosphate in the cytosol. Pantetheine-phosphate adenylyltransferase (EC 2.7.7.3), encoded by k141_105_15.
- ATP + Dephospho-CoA -> ADP + CoA + H+ in the cytosol. Dephospho-CoA kinase (EC 2.7.1.24), encoded by k141_28_70.
- ATP + Pyridoxamine -> ADP + H+ + Pyridoxamine 5'-phosphate in the cytosol. Pyridoxamine kinase (EC 2.7.1.35), encoded by k141_39_44.
- ATP + N Ribosylnicotinamide -> ADP + H+ + NMN in the cytosol. Ribosylnicotinamide kinase (EC 2.7.1.22), no gene assigned.
- H+ + L-Threonine O-3-phosphate -> D-1-Aminopropan-2-ol O-phosphate + CO2 in the cytosol. L threonine phosphate decarboxylase (EC 4.1.1.81), encoded by k141_39_59 or k141_76_13.
- S-Adenosyl-L-methionine + NADPH + L-Tyrosine -> P-Cresol + 5'-Deoxyadenosine + Dehydroglycine + H+ + L-Methionine + NADP+ in the cytosol. Tyrosine lyase (EC 4.1.99.19), encoded by k141_241_6.
- Hydroxymethylbilane -> H2O + Uroporphyrinogen III in the cytosol. Uroporphyrinogen-III synthase (EC 4.2.1.75), encoded by k141_217_182.
- 2 S-Adenosyl-L-methionine + Uroporphyrinogen III -> 2 S-Adenosyl-L-homocysteine + Dihydrosirohydrochlorin + H+ in the cytosol. Uroporphyrinogen methyltransferase (EC 2.1.1.107), encoded by k141_217_182.
- Dihydrosirohydrochlorin + NAD+ -> H+ + NADH + Sirohydrochlorin in the cytosol. Sirohydrochlorin dehydrogenase (NAD) (EC 1.3.1.76), encoded by k141_217_182.
- Fe2+ + Sirohydrochlorin -> 3 H+ + Siroheme in the cytosol. Sirohydrochlorin ferrochelatase (EC 4.99.1.4), encoded by k141_217_182.
- 4 H+ + Uroporphyrinogen III -> 4 CO2 + Coproporphyrinogen III in the cytosol. Uroporphyrinogen decarboxylase (uroporphyrinogen III) (EC 4.1.1.37), no gene assigned.
- Coproporphyrinogen III + 2 H+ + O2 -> 2 CO2 + 2 H2O + Protoporphyrinogen IX in the cytosol. Coproporphyrinogen oxidase (O2 required) (EC 1.3.3.3), encoded by k141_162_69.
- 1.5 O2 + Protoporphyrinogen IX -> 3 H2O + Protoporphyrin in the cytosol. Protoporphyrinogen oxidase (aerobic) (EC 1.3.3.4), encoded by k141_39_36.
- Fe2+ + Protoporphyrin -> 2 H+ + Protoheme in the cytosol. Ferrochelatase (EC 4.99.1.1), no gene assigned.
- 2 S-Adenosyl-L-methionine + Coproporphyrinogen III -> 2 CO2 + 2 5'-Deoxyadenosine + 2 L-Methionine + Protoporphyrinogen IX in the cytosol. Oxygen Independent coproporphyrinogen-III oxidase (EC 1.3.98.3, 1.3.99.22), encoded by k141_162_69.
- 2 [4Fe-4S] iron-sulfur cluster + Hydrogen peroxide + 2 H+ -> 2 [3Fe-4S] damaged iron-sulfur cluster + 2 Iron (Fe3+) + 2 H2O in the cytosol. Iron-sulfur cluster damage (peroxide, spontaneous), spontaneous (no gene).
- [3Fe-4S] damaged iron-sulfur cluster + Fe2+ -> [4Fe-4S] iron-sulfur cluster in the cytosol. Iron-sulfur cluster repair, encoded by k141_209_52.

Genes: k141_213_27, k141_39_67, k141_104_65, k141_218_46, k141_218_45, k141_76_29, k141_145_49, k141_73_1, k141_206_81, k141_121_36, k141_241_5, k141_169_12, k141_206_82, k141_76_44, k141_39_37, k141_206_133, k141_250_30, k141_169_144, k141_206_80, k141_182_83, k141_38_6, k141_162_69, k141_182_72, k141_62_2, k141_206_85, k141_182_56, k141_187_97, k141_187_98, k141_141_99, k141_188_4, k141_145_57, k141_162_53, k141_6_14, k141_105_38, k141_187_87, k141_176_28, k141_187_84, k141_209_8, k141_59_1, k141_206_136, k141_208_95, k141_28_70, k141_121_19, k141_202_42, k141_217_192, k141_73_24, k141_117_41, k141_86_14, k141_209_52, k141_208_51, k141_187_61, k141_206_62, k141_121_2, k141_117_54, k141_71_11, k141_39_39, k141_146_28, k141_6_64, k141_209_41, k141_182_82, k141_241_7, k141_6_55, k141_117_8, k141_105_74, k141_188_2, k141_188_3, k141_88_25, k141_202_55, k141_6_56, k141_206_46, k141_145_86, k141_6_50, k141_141_63, k141_202_51, k141_123_19, k141_141_53, k141_123_59, k141_214_3, k141_206_132, k141_202_12, k141_176_10, k141_6_51, k141_123_52, k141_121_79, k141_169_87, k141_137_4, k141_176_5, k141_206_21, k141_210_9, k141_39_44, k141_206_123, k141_39_36, k141_105_15, k141_169_176, k141_217_182, k141_206_19, k141_169_178, k141_39_59, k141_76_13, k141_206_227, k141_208_124, k141_241_1, k141_241_6, k141_241_2, k141_241_8, k141_16_7